Model Exported from COBRA Toolbox (hongzhonglu/yeast_GEM_multi_omics_analysis): Oxidative phosphorylation
Organism: Saccharomyces cerevisiae S288C
12 reactions and 55 genes.

- ADP + 3 H+ + phosphate -> ATP + 2 H+ + H2O in the cytoplasm. ATP synthase, encoded by ATP8 [Q0080] and ATP6 [Q0085] and OLI1 [Q0130] and ATP1 [YBL099W] and ATP3 [YBR039W] and ATP16 [YDL004W] and ATP5 [YDR298C] and ATP17 [YDR377W] and ATP2 [YJR121W] and ATP7 [YKL016C] and ATP14 [YLR295C] and ATP18 [YML081C-A] and ATP4 [YPL078C] and ATP15 [YPL271W] and TIM11 [YDR322C-A] and ATP20 [YPR020W] and ATP19 [YOL077W-A].
- diphosphate + H2O -> H+ + 2 phosphate in the cytoplasm. inorganic diphosphatase, encoded by IPP1 [YBR011C].
- H+ + NADH + ubiquinone-6 -> NAD + ubiquinol-6 in the cytoplasm. NADH dehydrogenase, cytosolic/mitochondrial, encoded by NDE2 [YDL085W] or NDE1 [YMR145C].
- H+ + NADH + ubiquinone-6 -> NAD + ubiquinol-6 in the cytoplasm. NADH:ubiquinone oxidoreductase, encoded by NDI1 [YML120C].
- 2 ATP + H2O -> 2 ADP + H+ + polyphosphate in the cytoplasm. polyphosphate polymerase, c, encoded by VTC4 [YJL012C]. Volatile esters and polyphosphate curation (PR #337)
- H2O + polyphosphate <-> H+ + 2 phosphate in the cytoplasm. polyphosphate phosphohydrolase, v, encoded by PPX1 [YHR201C] or PPN1 [YDR452W]. Volatile esters and polyphosphate curation (PR #337)
- H2O + polyphosphate <-> H+ + 2 phosphate in the cytoplasm. polyphosphate phosphohydrolase, m, encoded by PPX1 [YHR201C] or PPN1 [YDR452W]. Volatile esters and polyphosphate curation (PR #337)
- H2O + polyphosphate <-> H+ + 2 phosphate in the cytoplasm. polyphosphate phosphohydrolase, n, encoded by PPX1 [YHR201C] or PPN1 [YDR452W]. Volatile esters and polyphosphate curation (PR #337)
- 2 ferrocytochrome c + hydrogen peroxide -> 2 ferricytochrome c + 2 H2O in the cytoplasm. ferrocytochrome-c:hydrogen-peroxide oxidoreductase, encoded by (CYC7 [YEL039C] and CCP1 [YKR066C]) or (CYC1 [YJR048W] and CCP1 [YKR066C]). MetaNetX ID curated (PR #220)
- 2 ferricytochrome c + 1.266 H+ + ubiquinol-6 -> 2 ferrocytochrome c + 2.532 H+ + ubiquinone-6 in the cytoplasm. ubiquinol:ferricytochrome c reductase, encoded by (COB [Q0105] and COR1 [YBL045C] and QCR7 [YDR529C] and RIP1 [YEL024W] and CYC7 [YEL039C] and QCR6 [YFR033C] and QCR9 [YGR183C] and QCR10 [YHR001W-A] and QCR8 [YJL166W] and CYT1 [YOR065W] and QCR2 [YPR191W]) or (COB [Q0105] and COR1 [YBL045C] and QCR7 [YDR529C] and RIP1 [YEL024W] and QCR6 [YFR033C] and QCR9 [YGR183C] and QCR10 [YHR001W-A] and QCR8 [YJL166W] and CYC1 [YJR048W] and CYT1 [YOR065W] and QCR2 [YPR191W]).
- ferrocytochrome c + 1.266 H+ + 0.25 oxygen -> ferricytochrome c + 0.633 H+ + 0.5 H2O in the cytoplasm. ferrocytochrome-c:oxygen oxidoreductase, encoded by (COX1 [Q0045] and COX2 [Q0250] and COX3 [Q0275] and COX9 [YDL067C] and CYC7 [YEL039C] and COX4 [YGL187C] and COX13 [YGL191W] and COX6 [YHR051W] and COX5B [YIL111W] and COX12 [YLR038C] and COX8 [YLR395C] and COX7 [YMR256C]) or (COX1 [Q0045] and COX2 [Q0250] and COX3 [Q0275] and COX9 [YDL067C] and CYC7 [YEL039C] and COX4 [YGL187C] and COX13 [YGL191W] and COX6 [YHR051W] and COX12 [YLR038C] and COX8 [YLR395C] and COX7 [YMR256C] and COX5A [YNL052W]) or (COX1 [Q0045] and COX2 [Q0250] and COX3 [Q0275] and COX9 [YDL067C] and COX4 [YGL187C] and COX13 [YGL191W] and COX6 [YHR051W] and COX5B [YIL111W] and CYC1 [YJR048W] and COX12 [YLR038C] and COX8 [YLR395C] and COX7 [YMR256C]) or (COX1 [Q0045] and COX2 [Q0250] and COX3 [Q0275] and COX9 [YDL067C] and COX4 [YGL187C] and COX13 [YGL191W] and COX6 [YHR051W] and CYC1 [YJR048W] and COX12 [YLR038C] and COX8 [YLR395C] and COX7 [YMR256C] and COX5A [YNL052W]) or (COX1 [Q0045] and COX2 [Q0250] and COX3 [Q0275] and COX9 [YDL067C] and COX23 [YHR116W] and COX20 [YDR231C] and COX18 [YGR062C] and COX16 [YJL003W] and COX11 [YPL132W] and COX19 [YLL018C-A]). MetaNetX ID curated (PR #220)
- 2 ferricytochrome c + 2 thiosulfate <-> 2 ferrocytochrome c + tetrathionate in the cytoplasm. thiosulfate:ferricytochrome-c oxidoreductase, no gene assigned. added after the Biolog update (PR #149); R00029;tetrathionate_S Source | MetaNetX ID curated (PR #220) | KEGG ID curated (PR #220) | model.S(2597,3743) curated (PR #222) | model.S(2598,3743) curated (PR #222)

Genes: ATP8, ATP6, OLI1, ATP1, ATP3, ATP16, ATP5, ATP17, ATP2, ATP7, ATP14, ATP18, ATP4, ATP15, TIM11, ATP20, ATP19, CYC7, CCP1, CYC1, COX1, COX2, COX3, COX9, COX4, COX13, COX6, COX5B, COX12, COX8, COX7, COX5A, COX23, COX20, COX18, COX16, COX11, COX19, COB, COR1, QCR7, RIP1, QCR6, QCR9, QCR10, QCR8, CYT1, QCR2, IPP1, NDE2, NDE1, NDI1, VTC4, PPX1, PPN1